Peptide metabolism in Prevotella maculosa DSM 19339 JCM 15638
Subsystem of AGORA2 Prevotella maculosa DSM 19339 JCM 15638, a genome-scale metabolic model of Prevotella maculosa DSM 19339 JCM 15638, version 2.01. It holds 18 reactions and 4 genes.
Reactions are grouped by the subsystem they have in other AGORA2 strains.

reaction | equation | compartment | EC | gene rule | PMID
ALAASP1c: Hydrolysis of L-alanyl-L-aspartate | L-alanyl-L-aspartate + H2O <-> L-alanine + L-aspartate | cytoplasm | 3.4.11.23 | H164_RS0101700 or H164_RS0102565 or H164_RS0100235 or H164_RS0106560 | -
ALAGLN1c: Hydrolysis of L-alanyl-L-glutamine | L-alanyl-L-glutamine + H2O <-> L-alanine + L-glutamine | cytoplasm | 3.4.11.23 | H164_RS0101700 or H164_RS0102565 or H164_RS0100235 or H164_RS0106560 | -
ALAGLU1c: Hydrolysis of L-alanyl-L-glutamate | L-alanyl-L-glutamate + H2O <-> L-alanine + L-glutamate | cytoplasm | 3.4.11.23 | H164_RS0101700 or H164_RS0102565 or H164_RS0106560 or H164_RS0100235 | -
ALAGLY1c: Hydrolysis of L-alanylglycine | L-alanylglycine + H2O <-> L-alanine + Glycine | cytoplasm | 3.4.11.23 | H164_RS0101700 or H164_RS0102565 or H164_RS0106560 or H164_RS0100235 | -
ALAHIS1c: Hydrolysis of L-alanyl-L-histidine | L-alanyl-L-histidine + H2O <-> L-alanine + L-histidine | cytoplasm | 3.4.11.23 | H164_RS0101700 or H164_RS0102565 or H164_RS0100235 or H164_RS0106560 | -
ALALEU1c: Hydrolysis of L-alanyl-L-leucine | L-alanyl-L-leucine + H2O <-> L-alanine + L-leucine | cytoplasm | 3.4.11.23 | H164_RS0102565 or H164_RS0101700 or H164_RS0106560 or H164_RS0100235 | -
ALATHR1c: Hydrolysis of L-alanyl-L-threonine | L-alanyl-L-threonine + H2O <-> L-alanine + L-threonine | cytoplasm | 3.4.11.23 | H164_RS0101700 or H164_RS0102565 or H164_RS0106560 or H164_RS0100235 | -
METALA1c: Hydrolysis of L-methionyl-L-alanine | H2O + L-methionyl-L-alanine <-> L-alanine + L-methionine | cytoplasm | 3.4.11.23 | H164_RS0101700 or H164_RS0102565 or H164_RS0106560 or H164_RS0100235 | -
GLYMET1c: Hydrolysis of Glycyl-L-methionine | Glycyl-L-methionine + H2O <-> Glycine + L-methionine | cytoplasm | 3.4.11.23 | H164_RS0102565 or H164_RS0101700 or H164_RS0100235 or H164_RS0106560 | -
GLYASN1c: Hydrolysis of Glycyl-L-asparagine | Glycyl-L-asparagine + H2O <-> L-asparagine + Glycine | cytoplasm | 3.4.11.23 | H164_RS0101700 or H164_RS0102565 or H164_RS0100235 or H164_RS0106560 | -
GLYASP1c: Hydrolysis of Glycyl-L-aspartate | Glycyl-L-aspartate + H2O <-> L-aspartate + Glycine | cytoplasm | 3.4.11.23 | H164_RS0101700 or H164_RS0102565 or H164_RS0100235 or H164_RS0106560 | -
GLYGLN1c: Hydrolysis of Glycyl-L-glutamine | Glycyl-L-glutamine + H2O <-> L-glutamine + Glycine | cytoplasm | 3.4.11.23 | H164_RS0102565 or H164_RS0101700 or H164_RS0106560 or H164_RS0100235 | -
GLYGLU1c: Hydrolysis of Glycyl-L-glutamate | Glycyl-L-glutamate + H2O <-> L-glutamate + Glycine | cytoplasm | 3.4.11.23 | H164_RS0102565 or H164_RS0101700 or H164_RS0106560 or H164_RS0100235 | -
GLYLEUHYDROc: Hydrolysis of Glycylleucine | Glycylleucine + H2O <-> Glycine + L-leucine | cytoplasm | 3.4.11.2 | H164_RS0102565 or H164_RS0101700 or H164_RS0100235 or H164_RS0106560 | -
GLYPHEHYc: Hydrolysis of Glycylphenylalanine | Glycylphenylalanine + H2O <-> Glycine + L-phenylalanine | cytoplasm | 3.4.11.2 | H164_RS0101700 or H164_RS0102565 or H164_RS0106560 or H164_RS0100235 | -
GLYPROPRO1c: Hydrolysis of Prolylglycine | Glycylproline + H2O <-> Glycine + L-proline | cytoplasm | 3.4.13.18 | H164_RS0102565 or H164_RS0101700 or H164_RS0106560 or H164_RS0100235 | -
GLYTYR1c: Hydrolysis of Glycyl-L-tyrosine | Glycyl-L-tyrosine + H2O <-> Glycine + L-tyrosine | cytoplasm | 3.4.11.23 | H164_RS0101700 or H164_RS0102565 or H164_RS0100235 or H164_RS0106560 | -
AMPTASEGC: Gly-Cys aminopeptidase | Gly-Cys + H2O -> L-cysteine + Glycine | cytoplasm | - | H164_RS0101700 or H164_RS0102565 or H164_RS0106560 or H164_RS0100235 | -